Gut microbiome atlas model msp_1403: genome-scale metabolic model of Blautia sp. 2789STDY5834862 (metagenomic species pangenome msp_1403)
An automatically built model of a metagenomic species pangenome from the Human Gut Microbiome Atlas. It has no gene rules.

The model has 944 reactions, 1024 metabolites and 0 genes. Metabolites by compartment: cytosol 909, boundary 114, extracellularC 1.
The model file names no subsystems; reactions are grouped by the subsystem or pathway that their identifiers have in BiGG, VMH, KEGG or MetaCyc, so a group may be only a fragment of its pathway.

Subsystems (reactions, genes):
- Reactions with no subsystem: 270, 0
- Transport: 125, 0
- Exchange and demand reactions: 106, 0
- Purine metabolism: 33, 0
- Cysteine and methionine metabolism: 17, 0
- Arginine and proline metabolism: 16, 0
- Fatty acid biosynthesis: 15, 0
- Starch and sucrose metabolism: 14, 0
- Pyrimidine metabolism: 13, 0
- Glycine, serine and threonine metabolism: 13, 0
- Phenylalanine, tyrosine and tryptophan biosynthesis: 13, 0
- Terpenoid backbone biosynthesis: 13, 0
- Aminoacyl-tRNA biosynthesis: 13, 0
- Lysine biosynthesis: 12, 0
- Glycolysis / Gluconeogenesis: 11, 0
- Porphyrin and chlorophyll metabolism: 11, 0
- Alanine, aspartate and glutamate metabolism: 11, 0
- Galactose metabolism: 10, 0
- Glycerolipid metabolism: 10, 0
- Pentose and glucuronate interconversions: 9, 0
- Pentose phosphate pathway: 9, 0
- Thiamine metabolism: 8, 0
- Butanoate metabolism: 8, 0
- Citrate cycle (TCA cycle): 7, 0
- Peptidoglycan biosynthesis: 7, 0
- Pyruvate metabolism: 6, 0
- Amino sugar and nucleotide sugar metabolism: 6, 0
- Fructose and mannose metabolism: 6, 0
- One carbon pool by folate: 6, 0
- Histidine metabolism: 6, 0
- Pantothenate and CoA biosynthesis: 5, 0
- Riboflavin metabolism: 5, 0
- Nicotinate and nicotinamide metabolism: 5, 0
- Glyoxylate and dicarboxylate metabolism: 5, 0
- Selenocompound metabolism: 5, 0
- Chloroalkane and chloroalkene degradation: 5, 0
- Drug metabolism - other enzymes: 5, 0
- Streptomycin biosynthesis: 4, 0
- Tryptophan metabolism: 4, 0
- Ubiquinone and other terpenoid-quinone biosynthesis: 4, 0
- Methane metabolism: 4, 0
- Propanoate metabolism: 4, 0
- Drug metabolism - cytochrome P450: 4, 0
- Vitamin B6 metabolism: 3, 0
- D-Glutamine and D-glutamate metabolism: 3, 0
- Glycerophospholipid metabolism: 3, 0
- Valine, leucine and isoleucine biosynthesis: 3, 0
- Nitrotoluene degradation: 3, 0
- Phenylalanine metabolism: 2, 0
- Taurine and hypotaurine metabolism: 2, 0
- D-Alanine metabolism: 2, 0
- Synthesis and degradation of ketone bodies: 2, 0
- Lysine degradation: 2, 0
- Glutathione metabolism: 2, 0
- Sulfur metabolism: 2, 0
- Tyrosine metabolism: 2, 0
- Folate biosynthesis: 2, 0
- Carbon fixation in photosynthetic organisms: 2, 0
- Biotin metabolism: 2, 0
- Inositol phosphate metabolism: 2, 0
- Valine, leucine and isoleucine degradation: 2, 0
- Cyanoamino acid metabolism: 2, 0
- Ascorbate and aldarate metabolism: 2, 0
- L-idonate degradation: 2, 0
- Butirosin and neomycin biosynthesis: 2, 0
- Naphthalene degradation: 2, 0
- Metabolism of xenobiotics by cytochrome P450: 2, 0
- Fatty Acid Degradation: 2, 0
- (aminomethyl)phosphonate degradation: 1, 0
- superoxide radicals degradation: 1, 0
- S-methyl-5-thio-alpha-D-ribose 1-phosphate degradation II: 1, 0
- beta-Alanine metabolism: 1, 0
- Nitrogen metabolism: 1, 0
- Sphingolipid metabolism: 1, 0
- D-arabinose degradation II: 1, 0
- sedoheptulose bisphosphate bypass: 1, 0
- Retinol metabolism: 1, 0
- L-lysine biosynthesis I: 1, 0
- superpathway of seleno-compound metabolism: 1, 0
- enterobacterial common antigen biosynthesis: 1, 0
- Phenylpropanoid biosynthesis: 1, 0
- Limonene and pinene degradation: 1, 0
- Biosynthesis of ansamycins: 1, 0
- long-chain fatty acid activation: 1, 0
- N-Glycan biosynthesis: 1, 0
- Ether lipid metabolism: 1, 0
- Penicillin and cephalosporin biosynthesis: 1, 0
- UREA CYCLE: 1, 0
- vancomycin resistance I: 1, 0
- superpathway of fatty acid biosynthesis II (plant): 1, 0
- 1,5-anhydrofructose degradation: 1, 0
- sulfide oxidation III (persulfide dioxygenase): 1, 0
- ATP biosynthesis: 1, 0
- L-leucine degradation I: 1, 0

Biomass reaction Biomass_Bacteria: 54.613 H2O + 59.98 ATP + 0.001787 NAD + 4.5e-05 NADH + 0.000335 NADPH + 0.000112 NADP + 0.000168 CoA + 0.01128 NH3 + 0.000223 FAD + 0.000223 Pyridoxal phosphate + 0.000223 S-Adenosyl-L-methionine + 0.000279 Acetyl-CoA + 0.2557 L-Glutamate + 0.000223 Heme + 0.003008 Mn2+ + 0.5953 Glycine + 0.003008 Zn2+ + 0.4991 L-Alanine + 0.2091 GTP + 0.3334 L-Lysine + 0.2342 L-Aspartate + 0.000223 GSH + 0.00376 Sulfate + 0.2874 L-Arginine + 0.1298 CTP + 0.2557 L-Glutamine + 0.2097 L-Serine + 0.000223 TPP + 0.003008 Cu2+ + 0.1493 L-Methionine + 0.1401 UTP + 0.004512 Ca2+ + 0.05523 L-Tryptophan + 0.18 L-Phenylalanine + 0.134 L-Tyrosine + 3.1e-05 Malonyl-CoA + 9.8e-05 Succinyl-CoA + 0.08899 L-Cysteine + 0.000223 Tetrahydrofolate + 0.004512 Cl- + 0.4378 L-Leucine + 0.02481 dATP + 0.03327 Putrescine + 0.0921 L-Histidine + 0.000223 5-10-Methylenetetrahydrofolate + 0.2148 L-Proline + 0.2342 L-Asparagine + 0.003008 Co2+ + 0.4119 L-Valine + 0.2465 L-Threonine + 0.000223 10-Formyltetrahydrofolate + 0.000223 Chorismate + 0.000223 Riboflavin + 0.02561 dGTP + 0.007519 Mg + 0.006744 Spermidine + 0.2823 L-Isoleucine + 0.000223 5-Methyltetrahydrofolate + 0.02561 dCTP + 0.02481 TTP + 0.000223 Siroheme + 5.5e-05 Bactoprenyl diphosphate + 0.006767 Fe2+ + 0.006767 fe3 + 0.001345 two linked disacharide tripeptide murein units (uncrosslinked, middle of chain) + 0.000605 two disacharide linked murein units, tripeptide crosslinked tetrapeptide (A2pm->D-ala) (middle of chain) + 0.005381 two linked disacharide tetrapeptide murein units (uncrosslinked, middle of chain) + 0.005448 two disacharide linked murein units, tetrapeptide corsslinked tetrapeptide (A2pm->D-ala) (middle of chain) + 0.000673 three disacharide linked murein units (tetrapeptide crosslinked tetrapeptide (A2pm->D-ala) & tetrapeptide corsslinked tetrapeptide (A2pm->D-ala)) (middle of chain) => 59.81 ADP + 58.8062 Phosphate + 0.7498 PPi + 59.81 H+ + Biomass